Drug metabolism - cytochrome P450 in Francisella tularensis subsp. tularensis WY96-3418
Subsystem of 418136.12 (emmamglass/Bacterial_Pathogens_GENRE_Database), a genome-scale metabolic model of Francisella tularensis subsp. tularensis WY96-3418. It holds 4 reactions and 3 genes.
The model file names no subsystems; reactions are grouped by the subsystem or pathway that their identifiers have in BiGG, VMH, KEGG or MetaCyc, so a group may be only a fragment of its pathway.
Identifiers like ftm:FTM_0472 are KEGG genes, often of other species, which seem to stand in for this genome's matching genes.

1. 2-phenyl-1,3-propanediol monocarbamate:NAD+ oxidoreductase, EC 1.1.1.1
   2-Phenyl-1,3-propanediol monocarbamate + NAD ⇌ 3-Carbamoyl-2-phenylpropionaldehyde + NADH + H+  (cytosol)
   Genes: ftm:FTM_0472

2. 4-hydroxy-5-phenyltetrahydro-1,3-oxazin-2-one:NAD+ oxidoreductase, EC 1.1.1.1
   4-Hydroxy-5-phenyltetrahydro-1,3-oxazin-2-one + NAD → 5-Phenyl-1,3-oxazinane-2,4-dione + NADH + H+  (cytosol)
   Genes: ftm:FTM_0472

3. alcophosphamide:NAD+ oxidoreductase, EC 1.1.1.1
   Aldophosphamide + NADH + H+ ⇌ Alcophosphamide + NAD  (cytosol)
   Genes: ftm:FTM_0472

4. 4-Glutathionyl Cyclophosphamide Hydrolase, EC 2.5.1.18
   GSH + Aldophosphamide ⇌ 4-Glutathionyl cyclophosphamide + H2O  (cytosol)
   Genes: osg:BST96_19545 or calo:Cal7507_4477